iZM_SDSU (nnguyen3/Zmobilis-OptKnock): Nitrogen Metabolism
Organism: Zymomonas mobilis subsp. mobilis ZM4 = ATCC 31821
10 reactions and 8 genes.

1. Allantoinase, EC 3.5.2.5
   H2O + Allantoin → H+ + Allantoate  (cytosol)
   Genes: ZMO1_ZMO0792 or ZMO1_ZMO1689

2. Allantoate amidinohydrolase
   2 H+ + H2O + Allantoate → Ammonium + S-ureidoglycine + CO2  (cytosol)
   Genes: ZMO1_ZMOp33x

3. Ureidoglycolate hydrolase, EC 3.5.1.116, 3.5.3.19
   2 H+ + H2O + (-)-Ureidoglycolate → Glyoxylate + 2 Ammonium + CO2  (cytosol)
   Genes: ZMO1_ZMOp33x012

4. Carbamate kinase, EC 2.7.2.2
   Ammonium + ATP + CO2 ⇌ 2 H+ + ADP + Carbamoyl phosphate  (cytosol)

5. Nitrate reductase (Menaquinol-8) (periplasm), EC 1.7.99.4
   Menaquinol 8 [cytosol] + Nitrate [periplasm] → H2O [periplasm] + Nitrite [periplasm] + Menaquinone 8 [cytosol]

6. Nitrite Reductase (Menaquinole-8, periplasm)
   2 H+ [periplasm] + Nitrite [periplasm] + 3 Menaquinol 8 [cytosol] → 2 H2O [periplasm] + Ammonium [periplasm] + 3 Menaquinone 8 [cytosol]
   Genes: ZMO1_ZMO1813 and ZMO1_ZMO2028

7. NADH:flavorubredoxin oxidoreductase, EC 1.7.1.14
   H+ + 2 Nitric oxide + Nicotinamide adenine dinucleotide - reduced → Nicotinamide adenine dinucleotide + Nitrous oxide + H2O  (cytosol)
   Genes: ZMO1_ZMO1113

8. 4-(2-Aminoethyl)-1,2-benzenediol:oxygen oxidoreductase(deaminating)(flavin-containing), EC 1.4.3.21, 1.4.3.4, 1.4.9.2
   H2O + O2 + Dopamine → Ammonium + 3,4-Dihydroxyphenylacetaldehyde + Hydrogen peroxide  (periplasm)
   Genes: ZMO1_ZMO1285

9. Tyramine:oxygen oxidoreductase(deaminating)(flavin-containing) (periplasm), EC 1.4.3.21, 1.4.3.22, 1.4.3.4
   H2O + O2 + Tyramine → Ammonium + Hydrogen peroxide + 4-Hydroxyphenylacetaldehyde  (periplasm)
   Genes: ZMO1_ZMO1285

10. Phenethylamine oxidase, EC 1.4.3.21, 1.4.3.22, 1.4.3.4
   Phenethylamine + H2O + O2 → Ammonium + Phenylacetaldehyde + Hydrogen peroxide  (periplasm)
   Genes: ZMO1_ZMO1285

Genes: ZMO1_ZMO0792, ZMO1_ZMO1689, ZMO1_ZMOp33x012, ZMO1_ZMO1113, ZMO1_ZMO1285, ZMO1_ZMO1813, ZMO1_ZMO2028, ZMO1_ZMOp33x